Lreu_from_iBT721_0531 (Lactobacillus_reuteri_MM41A_GEM): tRNA charging
Organism: GEM for L.reuteri by templateMODEL1507180045
18 reactions and 20 genes.
The model file names no subsystems; reactions are grouped by the subsystem or pathway that their identifiers have in BiGG, VMH, KEGG or MetaCyc, so a group may be only a fragment of its pathway.

1. Alanyl tRNA synthetase (ALATRS), EC 6.1.1.7
   L-Alanine + ATP(4-) + tRNA(Ala) -> L-Alanyl-tRNA(Ala) + AMP + H+ + Diphosphate  (cytosol)
   Genes: MBLCLPDI_00583

2. Arginyl tRNA synthetase (ARGTRS), EC 6.1.1.19
   L-Arginine + ATP(4-) + tRNA(Arg) -> AMP + L-Arginyl-tRNA(Arg) + H+ + Diphosphate  (cytosol)
   Genes: MBLCLPDI_01405

3. Asparaginyl tRNA synthetase (ASNTRS), EC 6.1.1.22
   L-Asparagine + ATP(4-) + tRNA(Asn) -> AMP + L-Asparaginyl-tRNA(Asn) + H+ + Diphosphate  (cytosol)
   Genes: MBLCLPDI_02051

4. Aspartyl tRNA synthetase (ASPTRS), EC 6.1.1.12, 6.1.1.23
   L-Aspartate + ATP(4-) + tRNA(Asp) -> AMP + L-Aspartyl-tRNA(Asp) + H+ + Diphosphate  (cytosol)
   Genes: MBLCLPDI_00812

5. Cysteinyl tRNA synthetase (CYSTRS), EC 6.1.1.15, 6.1.1.16
   ATP(4-) + L-Cysteine + tRNA(Cys) -> AMP + L-Cysteinyl-tRNA(Cys) + H+ + Diphosphate  (cytosol)
   Genes: MBLCLPDI_00330

6. Glycyl tRNA synthetase (GLYTRS), EC 6.1.1.14
   ATP(4-) + Glycine + tRNA(Gly) -> AMP + Glycyl-tRNA(Gly) + H+ + Diphosphate  (cytosol)
   Genes: MBLCLPDI_00829 and MBLCLPDI_00828

7. Histidyl tRNA synthetase (HISTRS), EC 6.1.1.21
   ATP(4-) + L-Histidine + tRNA(His) -> AMP + H+ + L-Histidyl-tRNA(His) + Diphosphate  (cytosol)
   Genes: MBLCLPDI_02010

8. Isoleucyl tRNA synthetase (ILETRS), EC 6.1.1.5
   ATP(4-) + L-Isoleucine + tRNA(Ile) -> AMP + H+ + L-Isoleucyl-tRNA(Ile) + Diphosphate  (cytosol)
   Genes: MBLCLPDI_00680

9. Leucyl tRNA synthetase (LEUTRS), EC 6.1.1.4
   ATP(4-) + L-Leucine + tRNA(Leu) -> AMP + H+ + L-Leucyl-tRNA(Leu) + Diphosphate  (cytosol)
   Genes: MBLCLPDI_01432

10. Lysyl tRNA synthetase (LYSTRS), EC 6.1.1.6
   ATP(4-) + L-Lysine + tRNA(Lys) -> AMP + H+ + L-Lysine-tRNA (Lys) + Diphosphate  (cytosol)
   Genes: MBLCLPDI_00289

11. Methionyl tRNA synthetase (METTRS), EC 6.1.1.10
   ATP(4-) + L-Methionine + tRNA(Met) -> AMP + H+ + L-Methionyl-tRNA (Met) + Diphosphate  (cytosol)
   Genes: MBLCLPDI_00228

12. Phenylalanyl tRNA synthetase (PHETRS), EC 6.1.1.20
   ATP(4-) + L-Phenylalanine + tRNA(Phe) -> AMP + H+ + L-Phenylalanyl-tRNA(Phe) + Diphosphate  (cytosol)
   Genes: MBLCLPDI_01353 and MBLCLPDI_01352

13. Prolyl tRNA synthetase (PROTRS), EC 6.1.1.15
   ATP(4-) + L-Proline + tRNA(Pro) -> AMP + H+ + Diphosphate + L-Prolyl-tRNA(Pro)  (cytosol)
   Genes: MBLCLPDI_00778

14. Seryl tRNA synthetase (SERTRS), EC 6.1.1.11
   ATP(4-) + L-Serine + tRNA(Ser) -> AMP + H+ + Diphosphate + L-Seryl-tRNA(Ser)  (cytosol)
   Genes: MBLCLPDI_00103

15. Threonyl tRNA synthetase (THRTRS), EC 6.1.1.3
   ATP(4-) + L-Threonine + tRNA(Thr) -> AMP + H+ + Diphosphate + L-Threonyl-tRNA(Thr)  (cytosol)
   Genes: MBLCLPDI_02025

16. Tryptophanyl tRNA synthetase (TRPTRS), EC 6.1.1.2
   ATP(4-) + tRNA(Trp) + L-Tryptophan -> AMP + H+ + Diphosphate + L-Tryptophanyl-tRNA(Trp)  (cytosol)
   Genes: MBLCLPDI_00221

17. Tyrosyl tRNA synthetase (TYRTRS), EC 6.1.1.1
   ATP(4-) + tRNA(Tyr) + L-Tyrosine -> AMP + H+ + Diphosphate + L-Tyrosyl-tRNA(Tyr)  (cytosol)
   Genes: MBLCLPDI_00154

18. Valyl tRNA synthetase (VALTRS), EC 6.1.1.9
   ATP(4-) + tRNA(Val) + L-Valine -> AMP + H+ + Diphosphate + L-Valyl-tRNA(Val)  (cytosol)
   Genes: MBLCLPDI_00554